1-Acyl-sn-glycero-3-phosphoglycerol (N-C14:0) metabolism (SMP0684869)

Organism: Megamonas funiformis
Category: Metabolite Pathway / Metabolic
Propagated by homology from SMP0653495

Description
The metabolism of 1-Acyl-sn-glycero-3-phosphoethanolamine compounds represents a tightly coordinated sequence of biosynthetic and degradative processes that connect lipid metabolism with central carbon pathways such as glycolysis. The pathway typically begins with the formation of glycerol 3-phosphate, generated through the NADPH-dependent reduction of dihydroxyacetone phosphate (DHAP) by glycerol-3-phosphate dehydrogenase, linking the lipid pathway to glycolytic intermediates. This glycerol 3-phosphate then serves as a foundational scaffold for phospholipid biosynthesis. In the first acylation step, glycerol-3-phosphate acyltransferase transfers an acyl group from a corresponding acyl-CoA (such as lauroyl-, myristoyl-, or palmitoyl-CoA) to the sn-1 position, producing a lysophosphatidic acid (LysoPA) species. A second acyl chain, typically unsaturated, is added at the sn-2 position by 1-acylglycerol-3-phosphate O-acyltransferase, forming a fully acylated phosphatidic acid (PA). This PA is then activated by CDP-diglyceride synthetase using cytidine triphosphate (CTP) to yield CDP-diacylglycerol (CDP-DG), a key intermediate in the biosynthesis of phospholipids. Through the action of phosphatidylserine synthase, L-serine is incorporated to form phosphatidylserine (PS), which is subsequently decarboxylated by phosphatidylserine decarboxylase to produce phosphatidylethanolamine (PE). This PE can then undergo N-acylation of its ethanolamine headgroup, catalyzed by phospholipase A1, which transfers an additional acyl group (often saturated) from an acyl-CoA to form 1-Acyl-sn-glycero-3-phosphoethanolamine (N-acyl-PE). At this point, the N-acyl-PE molecule may function as a membrane-associated signaling or structural lipid. However, it can also be routed back into central metabolism. Glycerophosphoryl diester phosphodiesterase hydrolyzes the compound to yield 1-acyl-sn-glycerol 3-phosphate, ethanolamine, and a proton. The liberated ethanolamine is further catabolized by ethanolamine ammonia-lyase, which converts it into acetaldehyde and ammonia. Acetaldehyde is then oxidized by acetaldehyde dehydrogenase in the presence of NAD⁺ and Coenzyme A to form acetyl-CoA, a core metabolic intermediate that feeds directly into the TCA cycle or glycolysis via the acetyl-CoA.